Phenylalanine metabolism in Staphylococcus aureus M0998
Subsystem of AGORA2 Staphylococcus aureus M0998, a genome-scale metabolic model of Staphylococcus aureus M0998, version 2.01. It holds 11 reactions and 11 genes.

1. 3-deoxy-D-arabino-heptulosonate 7-phosphate synthetase (DDPA), EC 4.1.2.15
   D-Erythrose 4-phosphate + Water + Phosphoenolpyruvate => 2-Dehydro-3-deoxy-D-arabino-heptonate 7-phosphate + hydrogenphosphate  (cytosol)
   Genes: unknown genes and U3W_RS10215
   MetaNetX MNXR1486

2. 3-dehydroquinate synthase (DHQS), EC 4.2.3.4
   2-Dehydro-3-deoxy-D-arabino-heptonate 7-phosphate => 3-Dehydroquinate + hydrogenphosphate  (cytosol)
   Genes: U3W_RS08905
   MetaNetX MNXR1594

3. 3-dehydroquinate dehydratase, irreversible (DHQTi), EC 4.2.1.10
   3-Dehydroquinate => 3-Dehydroshikimate + Water  (cytosol)
   Genes: U3W_RS05750
   MetaNetX MNXR55233

4. shikimate dehydrogenase (SHK3Dr), EC 1.1.1.25
   3-Dehydroshikimate + proton + Nicotinamide adenine dinucleotide phosphate - reduced <=> Nicotinamide adenine dinucleotide phosphate + Shikimate  (cytosol)
   Genes: U3W_RS09540
   MetaNetX MNXR55917

5. shikimate kinase (SHKK), EC 2.7.1.71
   ATP + Shikimate => ADP + proton + Shikimate 5-phosphate  (cytosol)
   Genes: 1158705.3.1038_1.peg
   MetaNetX MNXR4842

6. 3-phosphoshikimate 1-carboxyvinyltransferase (PSCVT), EC 2.5.1.19
   Phosphoenolpyruvate + Shikimate 5-phosphate <=> 5-O-(1-Carboxyvinyl)-3-phosphoshikimate + hydrogenphosphate  (cytosol)
   Genes: 1158705.3.963_6.peg
   MetaNetX MNXR4464

7. chorismate synthase (CHORS), EC 4.2.3.5
   5-O-(1-Carboxyvinyl)-3-phosphoshikimate => chorismate + hydrogenphosphate  (cytosol)
   Genes: 1158705.3.965.peg
   MetaNetX MNXR1160

8. chorismate mutase (CHORM), EC 5.4.99.5
   chorismate => Prephenate  (cytosol)
   Genes: 1158705.3.1234_10.peg
   MetaNetX MNXR1159

9. L-arogenate:2-oxoglutarate aminotransferase (LARGNAT), EC 2.6.1.57
   L-Arogenate + Oxaloacetate <=> L-aspartate + Prephenate  (cytosol)
   Genes: 1158705.3.1467_21.peg or 1158705.3.244_17.peg
   MetaNetX MNXR8691

10. prephenate dehydratase (PPNDH), EC 4.2.1.51
   proton + Prephenate => Carbon dioxide + Water + keto-phenylpyruvate  (cytosol)
   Genes: 1158705.3.1446_13.peg
   MetaNetX MNXR4404

11. Phenylalanine Transaminase (PHETA1), EC 2.6.1.1, 2.6.1.42, 2.6.1.5, 2.6.1.57, 2.6.1.58, 2.6.1.9
   2-Oxoglutarate + L-phenylalanine <=> L-glutamate + keto-phenylpyruvate  (cytosol)
   Genes: 1158705.3.1467_21.peg or 1158705.3.244_17.peg
   Rhea 25155; KEGG R00694; MetaNetX MNXR102631